Transport, Inner Membrane in Staphylococcus aureus subsp. aureus USA300
Subsystem of Staphylococcus_aureus_subsp._aureus_USA300_TCH1516_GCF_000017085.1 (wupeng1998/PEAR), a genome-scale metabolic model of Staphylococcus aureus subsp. aureus USA300. It holds 13 reactions and 1 gene.
The model file names no subsystems; reactions are grouped by the subsystem or pathway that their identifiers have in BiGG, VMH, KEGG or MetaCyc, so a group may be only a fragment of its pathway.

- H2O [cytosol] + Diphosphate [cytosol] => H+ [periplasm] + 2 Phosphate [cytosol]. Inorganic diphosphatase (one proton translocation) (periplasm) (EC 3.6.1.1), encoded by WP_001140871.1.
- ATP [cytosol] + D-Glucose [periplasm] + H2O [cytosol] => ADP [cytosol] + D-Glucose [cytosol] + H+ [cytosol] + Phosphate [cytosol]. D-glucose transport via ABC system (periplasm) (EC 3.6.3.17, 7.5.2.11), no gene assigned. MetaNetX MNXR100236.
- CO2 [periplasm] <=> CO2 [cytosol]. CO2 transporter via diffusion (periplasm), spontaneous (no gene). MetaNetX MNXR96810.
- Acetaldehyde [periplasm] <=> Acetaldehyde [cytosol]. Acetaldehyde reversible transport (periplasm), spontaneous (no gene). MetaNetX MNXR95212.
- Formaldehyde [periplasm] <=> Formaldehyde [cytosol]. Formaldehyde transport via diffusion (periplasm), spontaneous (no gene). MetaNetX MNXR99238.
- Glycerol [cytosol] <=> Glycerol [periplasm]. Glycerol transport via channel (periplasm), spontaneous (no gene). Rhea 29676, 29678; MetaNetX MNXR100343.
- H2O [periplasm] <=> H2O [cytosol]. H2O transport via diffusion (periplasm), spontaneous (no gene). Rhea 29668, 29669; MetaNetX MNXR98641.
- Hydrogen sulfide [cytosol] => Hydrogen sulfide [periplasm]. H2s transport (periplasm), spontaneous (no gene). MetaNetX MNXR100494.
- Hydrogen [periplasm] <=> Hydrogen [cytosol]. Hydrogen transport diffusion (periplasm), spontaneous (no gene). MetaNetX MNXR100495.
- Methanol [periplasm] <=> Methanol [cytosol]. Methanol reversible transport via diffusion (periplasm), spontaneous (no gene). Rhea 34873, 34872; MetaNetX MNXR101464.
- Ethanol [periplasm] <=> Ethanol [cytosol]. Ethanol reversible transport via diffusion (periplasm), spontaneous (no gene). Rhea 35269, 35267; MetaNetX MNXR97980.
- Dimethyl sulfoxide [periplasm] <=> Dimethyl sulfoxide [cytosol]. Dimethyl sulfoxide transport via diffusion (periplasm), spontaneous (no gene). Rhea 29700, 29701; MetaNetX MNXR97533.
- Manganese [cytosol] => Manganese [periplasm]. Manganese transport in via permease (no H+), no gene assigned.